Path2Models BMID000000141082: Lysine biosynthesis
Organism: Melissococcus plutonius (strain ATCC 35311 / CIP 104052 / LMG 20360 / NCIMB 702443)
3 reactions and 5 genes.
The model assigns no subsystems; reactions are grouped by the KEGG pathway of their KEGG reaction, so a group may be only a fragment of its pathway. Arrows are two-way because the pipeline did not curate directions.

1. UDP-N-acetylmuramoyl-L-alanyl-D-glutamyl-meso-2,6-diaminoheptanedioate:D-alanyl-D-alanine ligase(ADP-forming) (MNXR5251_i), EC 6.3.2.10, 6.3.2.15
   H(+) + UDP-N-acetylmuramoyl-L-alanyl-D-glutamyl-6-carboxy-L-lysyl-D-alanyl-D-alanine + ADP + phosphate <-> UDP-N-acetylmuramoyl-L-alanyl-D-gamma-glutamyl-meso-2,6-diaminoheptanedioate(4-) + ATP + D-alanyl-D-alanine  (intracellular)
   Genes: MPTP_1645 or MetaCyc_GH20_1645_MONOMER

2. UDP-N-acetylmuramoyl-L-alanyl-D-glutamate:(L)-meso-2,6-diaminoheptanedioate gamma-ligase (ADP-forming) (MNXR5186_i), EC 6.3.2.13
   H(+) + UDP-N-acetylmuramoyl-L-alanyl-D-gamma-glutamyl-meso-2,6-diaminoheptanedioate(4-) + ADP + phosphate <-> ATP + meso-2,6-diaminopimelic acid dizwitterion + UDP-N-acetylmuramoyl-L-alanyl-D-glutamate(4-)  (intracellular)
   Genes: MPTP_1548 or MetaCyc_GH20_1715_MONOMER

3. N-Succinyl-LL-2,6-diaminoheptanedioate amidohydrolase (MNXR4792_i), EC 3.5.1.18
   succinate(2-) + (2S,6S)-2,6-diaminopimelic acid dizwitterion <-> N-(3-carboxylatopropionyl)-LL-2,6-diaminopimelate(2-) + H2O  (intracellular)
   Genes: MPTP_1711

Genes: MPTP_1645, MetaCyc_GH20_1645_MONOMER, MPTP_1711, MPTP_1548, MetaCyc_GH20_1715_MONOMER